Histidine metabolism in Pseudomonas monteilii NBRC 103158 = DSM 14164
Subsystem of AGORA 1.03 Pseudomonas monteilii NBRC 103158 = DSM 14164, a genome-scale metabolic model of Pseudomonas monteilii NBRC 103158 = DSM 14164. It holds 20 reactions and 35 genes.

1. ATP phosphoribosyltransferase, EC 2.4.2.17
   ATP + 5-Phospho-alpha-D-ribose 1-diphosphate => Diphosphate + 1-(5-Phosphoribosyl)-ATP  (cytosol)
   Genes: g.242449.CDS.1979 or (g.242449.CDS.228 and unknown gene)

2. phosphoribosyl-ATP pyrophosphatase, EC 3.6.1.31
   H2O + 1-(5-Phosphoribosyl)-ATP => H+ + Diphosphate + 1-(5-Phosphoribosyl)-AMP  (cytosol)
   Genes: g.242449.CDS.640 and g.242449.CDS.884

3. phosphoribosyl-AMP cyclohydrolase, EC 3.5.4.19
   H2O + 1-(5-Phosphoribosyl)-AMP => 1-(5-Phosphoribosyl)-5-[(5-phosphoribosylamino)methylideneamino]imidazole-4-carboxamide  (cytosol)
   Genes: (g.242449.CDS.884 and g.242449.CDS.640) or g.242449.CDS.1510

4. 1-(5-phosphoribosyl)-5-[(5-phosphoribosylamino)methylideneamino)imidazole-4-carboxamide isomerase, EC 5.3.1.16
   1-(5-Phosphoribosyl)-5-[(5-phosphoribosylamino)methylideneamino]imidazole-4-carboxamide <=> 5-[(5-phospho-1-deoxyribulos-1-ylamino)methylideneamino]-1-(5-phosphoribosyl)imidazole-4-carboxamide  (cytosol)
   Genes: g.242449.CDS.2323

5. Imidazole-glycerol-3-phosphate synthase, EC 2.4.2.-, 4.1.3.-, 4.3.2.
   L-glutamine + 5-[(5-phospho-1-deoxyribulos-1-ylamino)methylideneamino]-1-(5-phosphoribosyl)imidazole-4-carboxamide => 5-Amino-1-(5-Phospho-D-ribosyl)imidazole-4-carboxamide + D-erythro-1-(Imidazol-4-yl)glycerol 3-phosphate + L-glutamate(1-) + H+  (cytosol)
   Genes: g.242449.CDS.2039 and g.242449.CDS.2751

6. imidazoleglycerol-phosphate dehydratase, EC 4.2.1.19
   D-erythro-1-(Imidazol-4-yl)glycerol 3-phosphate => H2O + 3-(Imidazol-4-yl)-2-oxopropyl phosphate  (cytosol)
   Genes: g.242449.CDS.2161

7. Histidinol-phosphate aminotransferase (EC 2.6.1.9)
   2-Oxoglutarate + L-Histidinol phosphate <=> L-glutamate(1-) + 3-(Imidazol-4-yl)-2-oxopropyl phosphate  (cytosol)
   Genes: unknown gene and g.242449.CDS.2848

8. Nforglu[c] amidohydrolase, EC 3.5.1.68
   H2O + N-Formyl-L-glutamate <=> Formate + L-glutamate(1-)  (cytosol)
   Genes: g.242449.CDS.925

9. histidinol-phosphatase, EC 3.1.3.15
   H2O + L-Histidinol phosphate => L-Histidinol + phosphate  (cytosol)
   Genes: g.242449.CDS.4520

10. histidinol dehydrogenase, EC 1.1.1.23
   H2O + L-Histidinol + 2 NAD+ => 3 H+ + L-histidine + 2 NADH  (cytosol)
   Genes: g.242449.CDS.2705

11. Histidase
   L-histidine => Ammonium + Urocanate  (cytosol)
   Genes: g.242449.CDS.305 or g.242449.CDS.1709

12. Urocanase, EC 4.2.1.49
   H2O + Urocanate => 4-Imidazolone-5-propanoate  (cytosol)
   Genes: g.242449.CDS.723

13. Imidazolonepropionase, EC 3.5.2, 3.5.2.7
   4-Imidazolone-5-propanoate + H2O => N-Formimidoyl-L-glutamate + H+  (cytosol)
   Genes: g.242449.CDS.142

14. formimidoylglutamase, EC 3.5.3.8
   N-Formimidoyl-L-glutamate + H2O + H+ => Formamide + L-glutamate(1-)  (cytosol)
   Genes: g.242449.CDS.65

15. N-Formimino-L-glutamate iminohydrolase
   N-Formimidoyl-L-glutamate + H2O + H+ <=> N-Formyl-L-glutamate + Ammonium  (cytosol)
   Genes: g.242449.CDS.544

16. Histidine Decarboxylase, EC 4.1.1.22, 4.1.1.28
   H+ + L-histidine => CO2 + histamium  (cytosol)
   Genes: g.242449.CDS.5766

17. L-histidinol:NAD+ oxidoreductase
   L-Histidinol + NAD+ <=> H+ + L-Histidinal + NADH  (cytosol)
   Genes: g.242449.CDS.2705 or g.242449.CDS.2705

18. L-histidinal:NAD+ oxidoreductase
   H2O + L-Histidinal + NAD+ => 2 H+ + L-histidine + NADH  (cytosol)
   Genes: g.242449.CDS.2705 or g.242449.CDS.2705

19. Imidazole Acetaldeyde Dehydrogenase, EC 1.2.1.3
   H2O + imidazole-4-acetaldehyde + NAD+ => 2 H+ + imidazol-4-ylacetate + NADH  (cytosol)
   Genes: g.242449.CDS.4325 or g.242449.CDS.3738 or g.242449.CDS.4996 or g.242449.CDS.4710 or g.242449.CDS.4663 or g.242449.CDS.4590 or g.242449.CDS.2578 or g.242449.CDS.2481 or g.242449.CDS.927 or g.242449.CDS.956 or g.242449.CDS.3364

20. iad[c] amidohydrolase
   H2O + Indole-3-acetamide => indole-3-acetate + Ammonium  (cytosol)
   Genes: g.242449.CDS.1336 or g.242449.CDS.1844 or g.242449.CDS.5653 or g.242449.CDS.2663